Pathway: Degradation of aromatic compounds - Herbiconiux sp. L3-i23
KEGG pathway heh01220
Organism: Herbiconiux sp. L3-i23 (Prokaryotes > Bacteria > Actinomycetota > Herbiconiux)
Projected from a reference pathway through KEGG orthologs, so not all of it need apply to this organism.
Class: Pathway map

Reactions
Catechol => 2-Hydroxymuconate semialdehyde. Catechol + Oxygen <=> 2-Hydroxymuconate semialdehyde (R00816, EC 1.13.11.2). Catalysed by catechol 2,3-dioxygenase: L3i23_28480.
4-Methylcatechol => 2-Hydroxy-5-methyl-cis,cis-muconic semialdehyde. 4-Methylcatechol + Oxygen <=> 2-Hydroxy-5-methyl-cis,cis-muconic semialdehyde (R05295, EC 1.13.11.2). Catalysed by catechol 2,3-dioxygenase: L3i23_28480.
trans-Cinnamate => cis-3-(3-Carboxyethenyl)-3,5-cyclohexadiene-1,2-diol. trans-Cinnamate + Oxygen + NADH + H+ <=> cis-3-(3-Carboxyethenyl)-3,5-cyclohexadiene-1,2-diol + NAD+ (R06783, EC 1.14.12.19). Catalysed by 3-phenylpropionate/trans-cinnamate dioxygenase ferredoxin component: L3i23_14930.
2,3-Dihydroxytoluene => 2-Hydroxy-6-keto-2,4-heptadienoate. 2,3-Dihydroxytoluene + Oxygen <=> 2-Hydroxy-6-keto-2,4-heptadienoate (R04089, EC 1.13.11.2). Catalysed by catechol 2,3-dioxygenase: L3i23_28480.
3-Vinylcatechol => 2-Hydroxy-6-oxoocta-2,4,7-trienoate. 3-Vinylcatechol + Oxygen <=> 2-Hydroxy-6-oxoocta-2,4,7-trienoate (R05404, EC 1.13.11.2). Catalysed by catechol 2,3-dioxygenase: L3i23_28480.
Phenylpropanoate => cis-3-(Carboxy-ethyl)-3,5-cyclo-hexadiene-1,2-diol. Phenylpropanoate + Oxygen + NADH + H+ <=> cis-3-(Carboxy-ethyl)-3,5-cyclo-hexadiene-1,2-diol + NAD+ (R06782, EC 1.14.12.19). Catalysed by 3-phenylpropionate/trans-cinnamate dioxygenase ferredoxin component: L3i23_14930.
1-Hydroxymethylnaphthalene => 1-Naphthaldehyde. 1-Hydroxymethylnaphthalene + NAD+ <=> 1-Naphthaldehyde + NADH + H+ (R06917, EC 1.1.1.1). Catalysed by alcohol dehydrogenase, propanol-preferring: L3i23_05660, L3i23_30210.
(2-Naphthyl)methanol => 2-Naphthaldehyde. (2-Naphthyl)methanol + NAD+ <=> 2-Naphthaldehyde + NADH + H+ (R06927, EC 1.1.1.1). Catalysed by alcohol dehydrogenase, propanol-preferring: L3i23_05660, L3i23_30210.
